One subsystem of AGORA2 Streptococcus agalactiae GB00202, a genome-scale metabolic model of Streptococcus agalactiae GB00202, version 2.01: 18 reactions and 31 genes.

- N,N-diacetylchitobiose + H2O <=> 2 N-acetyl-D-glucosamine in the cytosol. Hexosaminidase (EC 3.2.1.52), encoded by SAG0315_RS112115.
- N-acetyl-D-glucosamine + ATP => N-acetyl-D-glucosamine 6-phosphate(2-) + ADP + H+ in the cytosol. N-Acetylglucosamine Kinase (EC 2.7.1.59), no gene assigned.
- N-acetyl-D-glucosamine 6-phosphate(2-) <=> N-Acetyl-D-glucosamine 1-phosphate in the cytosol. Phosphoacetylglucosamine Mutase (EC 5.4.2.3), encoded by SAG0315_RS119325 or WP_000077193.1 or SAG0315_RS115695 or WP_000530454.1 or SAG0315_RS116710 or WP_000530459.1 or WP_000077215.1 or SAG0315_RS119940.
- N-Acetyl-D-glucosamine 1-phosphate + H+ + UTP => Diphosphate + UDP-N-acetyl-alpha-D-glucosamine(2-) in the cytosol. UDP-N-Acetylglucosamine Diphosphorylase (EC 2.7.7.23), encoded by 1154906.3.17_5_4.peg.
- UDP-N-acetyl-alpha-D-glucosamine(2-) <=> UDP-N-acetyl-D-mannosamine in the cytosol. UDP-N-acetylglucosamine 2-epimerase (EC 5.1.3.14), encoded by WP_000717635.1 or SAG0315_RS115795.
- UDP-N-acetyl-D-mannosamine + Undecaprenyl diphospho N-acetyl-glucosamine <=> N-Acetyl-beta-D-mannosaminyl-1,4-N-acetyl-D- glucosaminyldiphosphoundecaprenol + H+ + UDP in the cytosol. beta-1,4-N-acetylmannosaminyltransferase (EC 2.4.1.187), no gene assigned.
- H2O + UDP-N-acetyl-alpha-D-glucosamine(2-) <=> N-acetyl-D-mannosamine + H+ + UDP in the cytosol. UDP-N-acetyl-D-glucosamine 2-epimerase (Hydrolysis) (EC 3.2.1.183, 5.1.3.14, 5.1.3.7), encoded by WP_000717635.1 or SAG0315_RS115795.
- N-acetyl-D-mannosamine + H2O + Phosphoenolpyruvate => N-acetylneuraminate + phosphate in the cytosol. N-acetylneuraminate synthase (EC 2.5.1.56, 4.1.3.19), encoded by WP_000262516.1 or SAG0315_RS115790.
- N-acetylneuraminate => N-acetyl-D-mannosamine + Pyruvate in the cytosol. N-Acetylneuraminate lyase (EC 4.1.3.3), encoded by (SAG0315_RS110800 or WP_000654092.1) or (SAG0315_RS110800 or WP_000654092.1).
- N-acetyl-D-mannosamine + ATP => N-acetyl-D-mannosamine 6-phosphate(2-) + ADP + H+ in the cytosol. N-Acetyl-D-Mannosamine Kinase (EC 2.7.1.60), encoded by SAG0315_RS110805.
- N-acetyl-D-mannosamine 6-phosphate(2-) <=> N-acetyl-D-glucosamine 6-phosphate(2-) in the cytosol. N-acetylmannosamine 6-phosphate epimerase (EC 5.1.3.9), encoded by SAG0315_RS110770 or QOR44_RS00335 [WP_001120327.1].
- N-acetyl-D-glucosamine 6-phosphate(2-) + H2O => Acetate + D-Glucosamine 6-phosphate in the cytosol. N-Acetylglucosamine-6-Phosphate Deacetylase (EC 3.5.1.25), encoded by SAG0315_RS111145 or nagA [WP_000170470.1].
- D-Glucosamine 6-phosphate + H2O => D-Fructose 6-phosphate + Ammonium in the cytosol. Glucosamine-6-Phosphate Deaminase (EC 3.5.99.6), encoded by WP_001263956.1 or SAG0315_RS112575.
- D-Fructose 6-phosphate + L-glutamine => D-Glucosamine 6-phosphate + L-glutamate in the cytosol. Glutamine-Fructose-6-Phosphate Transaminase (EC 2.6.1.16), encoded by 1154906.3.1515.peg.
- N-acetylneuraminate + CTP => CMP-N-acetyl-beta-neuraminate(2-) + Diphosphate in the cytosol. CMP Sialic Acid Synthase (EC 2.7.7.43), encoded by SAG0315_RS115805.
- UDP-N-acetyl-alpha-D-glucosamine(2-) <=> UDP-N-acetyl-D-galactosamine(2-) in the cytosol. UDP-N-Acetylglucosamine 4-Epimerase (EC 5.1.3.7), encoded by SAG0315_RS115110 or SAG0315_RS113570.
- Phosphoenolpyruvate + UDP-N-acetyl-alpha-D-glucosamine(2-) <=> phosphate + UDP-N-acetyl-3-O-(1-carboxyvinyl)-D-glucosamine in the cytosol. UDP-N-acetylglucosamine 1-carboxyvinyltransferase (EC 2.5.1.7), encoded by SAG0315_RS112890 or SAG0315_RS112775 or murA [WP_000357877.1] or WP_001226242.1.
- UDP-glucosamine <=> UDP-galactosamine in the cytosol. UDPglucosamine 4-epimerase, encoded by SAG0315_RS115110 or SAG0315_RS113570.

Genes: SAG0315_RS119325, WP_000077193.1, SAG0315_RS115695, WP_000530454.1, SAG0315_RS116710, WP_000530459.1, WP_000077215.1, SAG0315_RS119940, WP_000262516.1, SAG0315_RS115790, SAG0315_RS110800, WP_000654092.1, SAG0315_RS111145, nagA, SAG0315_RS112115, SAG0315_RS110770, QOR44_RS00335, SAG0315_RS110805, SAG0315_RS115805, SAG0315_RS115110, SAG0315_RS113570, WP_001263956.1, SAG0315_RS112575, 1154906.3.1515.peg, WP_000717635.1, SAG0315_RS115795, SAG0315_RS112890, SAG0315_RS112775, murA, WP_001226242.1, 1154906.3.17_5_4.peg

Subsystem: Aminosugar metabolism